One subsystem of 722438.5 (emmamglass/PATHGENN), a genome-scale metabolic model of Mycoplasmoides pneumoniae FH: 37 reactions.
The model file names no subsystems; reactions are grouped by the subsystem or pathway that their identifiers have in BiGG, VMH, KEGG or MetaCyc, so a group may be only a fragment of its pathway.

reaction | equation | compartment | EC | gene rule | PMID
L-methionine transport via diffusion (extracellular to periplasm) | L-Methionine [extracellular] => L-Methionine [cytosol] | several | - | - | -
Aspartate-glutamate transporter | L-Glutamate [extracellular] + L-Aspartate [extracellular] => L-Glutamate [cytosol] + L-Aspartate [cytosol] | several | - | - | -
cobalt (Co+2) transport via diffusion (extracellular to periplasm) | Co2+ [extracellular] => Co2+ [cytosol] | several | - | - | -
Folate Transport (Plasma Membrane) | Folate [extracellular] => Folate [cytosol] | several | - | - | -
Potassium uptake | K+ [extracellular] => K+ [cytosol] | several | 1.A.1.-.- | - | -
TRANS-RXN0-240.cp | BIOT [extracellular] => BIOT [cytosol] | several | - | - | -
L-threonine transport via diffusion (extracellular to periplasm) | L-Threonine [extracellular] => L-Threonine [cytosol] | several | - | - | -
Nicotinamide Transport | Nicotinamide [extracellular] => Nicotinamide [cytosol] | several | - | - | -
Riboflavin permease | Riboflavin [extracellular] => Riboflavin [cytosol] | several | - | - | -
L-tyrosine transport via diffusion (extracellular to periplasm) | L-Tyrosine [extracellular] => L-Tyrosine [cytosol] | several | - | - | -
manganese transport in via permease (no H+) | Mn2+ [extracellular] => Mn2+ [cytosol] | several | - | - | -
phosphate transport via diffusion (extracellular to periplasm) | Phosphate [extracellular] => Phosphate [cytosol] | several | - | - | -
L-leucine transport via diffusion (extracellular to periplasm) | L-Leucine [extracellular] => L-Leucine [cytosol] | several | - | - | -
L-histidine transport via diffusion (extracellular to periplasm) | L-Histidine [extracellular] => L-Histidine [cytosol] | several | - | - | -
Vitamin B6 Transport (Plasma Membrane) | Pyridoxol [extracellular] => Pyridoxol [cytosol] | several | - | - | -
tryptophan uptake | L-Tryptophan [extracellular] => L-Tryptophan [cytosol] | several | - | - | -
Pantothenate transport via diffusion (extracellular to periplasm) | PAN [extracellular] => PAN [cytosol] | several | - | - | -
L-cysteine transport via diffusion (extracellular to periplasm) | L-Cysteine [extracellular] => L-Cysteine [cytosol] | several | - | - | -
uracil transport via diffusion (extracellular to periplasm) | Uracil [extracellular] => Uracil [cytosol] | several | - | - | -
- | L-Proline [extracellular] + L-Glutamate [extracellular] => L-Glutamate [cytosol] + L-Proline [cytosol] | several | - | - | -
L-arginine transport via diffusion (extracellular to periplasm) | L-Arginine [extracellular] => L-Arginine [cytosol] | several | - | - | -
magnesium transport in/out via permease (no H+) | Mg [extracellular] => Mg [cytosol] | several | 1.A.35.-.- | - | -
L-isoleucine transport via diffusion (extracellular to periplasm) | L-Isoleucine [extracellular] => L-Isoleucine [cytosol] | several | - | - | -
chloride (Cl-1) transport via diffusion (extracellular to periplasm) | Cl- [extracellular] => Cl- [cytosol] | several | - | - | -
Alanine-Sodium Symporter | Na+ [extracellular] + L-Alanine [extracellular] => Na+ [cytosol] + L-Alanine [cytosol] | several | - | - | -
Trans-Rxnbwi-115362.Ce.Maizeexp.Val_Val | L-Valine [extracellular] => L-Valine [cytosol] | several | - | - | -
calcium (Ca+2) transport via diffusion (extracellular to periplasm) | Ca2+ [extracellular] => Ca2+ [cytosol] | several | - | - | -
L-serine transport via diffusion (extracellular to periplasm) | L-Serine [extracellular] => L-Serine [cytosol] | several | - | - | -
Hypoxanthine transport via diffusion (extracellular to periplasm) | HYXN [extracellular] => HYXN [cytosol] | several | - | - | -
Trans-Rxnavi-26433.Ce.Brachyexp.2-Deoxyribose_2-Deoxyribose | Thyminose [extracellular] => Thyminose [cytosol] | several | - | - | -
L-lysine transport via diffusion (extracellular to periplasm) | L-Lysine [extracellular] => L-Lysine [cytosol] | several | - | - | -
Asparagine/Na+ symporter | L-Asparagine [extracellular] + Na+ [extracellular] => L-Asparagine [cytosol] + Na+ [cytosol] | several | - | - | -
glycine transport in via sodium symport (periplasm) | Glycine [extracellular] + Na+ [extracellular] => Glycine [cytosol] + Na+ [cytosol] | several | - | - | -
Na+ Glutamine symporter | L-Glutamine [extracellular] + Na+ [extracellular] => L-Glutamine [cytosol] + Na+ [cytosol] | several | - | - | -
D-Glucose Transport Via Pep:Pyr Pts | D-Glucose [extracellular] + Phosphoenolpyruvate [cytosol] => Pyruvate [cytosol] + D-glucose-6-phosphate [cytosol] | several | - | - | -
glucose transport via diffusion (extracellular to periplasm) | D-Glucose [extracellular] => D-Glucose [cytosol] | several | - | - | -
L-phenylalanine transport via diffusion (extracellular to periplasm) | L-Phenylalanine [extracellular] => L-Phenylalanine [cytosol] | several | - | - | -

Subsystem: Transport